A KEGG organism pathway
Organism: Salmonella enterica subsp. enterica serovar Typhimurium LT2 (Prokaryotes > Bacteria > Enterobacteria > Salmonella)
The steps and any description are KEGG's general ones. This genome's genes are matched to them by orthology.

Reactions
- 3-Chloro-2-methyldienelactone => 3-Chloro-2-methylmaleylacetate. 3-Chloro-2-methyldienelactone + H2O <=> 3-Chloro-2-methylmaleylacetate (R09220, EC 3.1.1.45). Catalysed by carboxymethylenebutenolidase: dlhH (STM3967).
- 2-Chloro-5-methyl-cis-dienelactone => 2-Chloro-5-methylmaleylacetate. 2-Chloro-5-methyl-cis-dienelactone + H2O <=> 2-Chloro-5-methylmaleylacetate (R09222, EC 3.1.1.45). Catalysed by carboxymethylenebutenolidase: dlhH.

Compounds on the reference map, across all species
Succinyl-CoA; 4-Hydroxybenzoate; Benzoate; 3,4-Dihydroxybenzoate; Benzaldehyde; Benzoyl-CoA; Benzyl alcohol; 3-Hydroxybenzoate; 4-Hydroxybenzaldehyde; Toluene; 3-Cresol; 4-Cresol; o-Cresol; 4-Sulfobenzoate; 2,3-Dihydroxytoluene; 3-Hydroxybenzaldehyde; 3-Hydroxybenzyl alcohol; 3-Methyl-cis,cis-hexadienedioate; 3-Methylmuconolactone; 4-Methylmuconolactone; Toluene-cis-dihydrodiol; Toluene-4-sulfonate; 4-Sulfobenzyl alcohol; 4-Sulfobenzaldehyde; 4-Methylcatechol; Benzylsuccinate; Benzylsuccinyl-CoA; E-Phenylitaconyl-CoA; (2S)-[(R)-Hydroxy(phenyl)methyl]succinyl-CoA; (S)-2-Benzoylsuccinyl-CoA; 2,4-Dimethylphenol; 2,4-Dichlorotoluene; 4,6-Dichloro-3-methyl-cis-1,2-dihydroxycyclohexa-3,5-diene; 4,6-Dichloro-3-methylcatechol; 3,5-Dichloro-2-methylmuconate; 2-Chloro-5-methyl-cis-dienelactone; 2-Chloro-5-methylmaleylacetate; 5-Methylmaleylacetate; 2-Methyl-3-oxoadipate; 3,5-Dichloro-2-methylmuconolactone; 3-Chloro-2-methyldienelactone; 3-Chloro-2-methylmaleylacetate; 4-Methyl-3-oxoadipate-enol-lactone; 4-Methyl-3-oxoadipate; 4-Hydroxy-3-methylbenzaldehyde; 4-Hydroxy-3-methylbenzoate; 4-Hydroxyisophthalate

Name of this pathway: Toluene degradation - Salmonella enterica subsp. enterica serovar Typhimurium LT2
KEGG pathway stm00623
Class: Metabolism > Xenobiotics biodegradation and metabolism

Related pathways
- Benzoate degradation
